Monoterpenoid biosynthesis in Chlamydia trachomatis L1/224
Subsystem of Path2Models BMID000000142792, a genome-scale metabolic model of Chlamydia trachomatis L1/224. It holds 2 reactions.
The model assigns no subsystems; reactions are grouped by the KEGG pathway of their KEGG reaction, so a group may be only a fragment of its pathway. Arrows are two-way because the pipeline did not curate directions.

- Geranyl diphosphate + H2O <=> diphosphate(3-) + (S)-linalool in the intracellular. geranyl-diphosphate diphosphate-lyase [(3S)-linalool-forming] (EC 4.2.3.-, 4.2.3.25), no gene assigned. KEGG R07631.
- Geranyl diphosphate + H2O <=> diphosphate(3-) + (R)-linalool in the intracellular. geranyl-diphosphate diphosphate-lyase [(3R)-linalool-forming] (EC 4.2.3.26), no gene assigned. KEGG R07632.